One subsystem of Psychrobacter_sp_S18_bc14_testmultiplegenomes (TheMEMOLab/SalmonMicrobialGenomeAtlas_SMGA), a genome-scale metabolic model of an organism or community that the file does not name: 3 reactions and 9 genes.
The model file names no subsystems; reactions are grouped by the subsystem or pathway that their identifiers have in BiGG, VMH, KEGG or MetaCyc, so a group may be only a fragment of its pathway.

1. ATP glycerol 3 phosphotransferase, EC 2.7.1.30
   ATP + Glycerol -> H+ + ADP + Glycerol 3-phosphate  (cytosol)
   Genes: Psychrobacter_sp._S18_bc14__testmultiplegenomes.RAST.CDS.1010 or Psychrobacter_sp._S18_bc14__testmultiplegenomes.RAST.CDS.2339

2. Glycerol NAD plus oxidoreductase, EC 1.1.1.-, 1.1.1.1, 1.1.1.21
   NAD+ + Glycerol <-> H+ + NADH + D-Glyceraldehyde  (cytosol)
   Genes: Psychrobacter_sp._S18_bc14__testmultiplegenomes.RAST.CDS.224 or Psychrobacter_sp._S18_bc14__testmultiplegenomes.RAST.CDS.506

3. D Glyceraldehyde NAD plus oxidoreductase, EC 1.2.1.3
   H2O + NAD+ + D-Glyceraldehyde -> 2 H+ + NADH + glyc_R  (cytosol)
   Genes: Psychrobacter_sp._S18_bc14__testmultiplegenomes.RAST.CDS.354 or Psychrobacter_sp._S18_bc14__testmultiplegenomes.RAST.CDS.355 or Psychrobacter_sp._S18_bc14__testmultiplegenomes.RAST.CDS.1432 or Psychrobacter_sp._S18_bc14__testmultiplegenomes.RAST.CDS.932 or Psychrobacter_sp._S18_bc14__testmultiplegenomes.RAST.CDS.241

Subsystem: Glycerolipid metabolism